Urea cycle in Staphylococcus aureus HI013
Subsystem of AGORA2 Staphylococcus aureus HI013, a genome-scale metabolic model of Staphylococcus aureus HI013, version 2.01. It holds 6 reactions and 8 genes.

- Acetyl-CoA + L-glutamate -> N-acetyl-L-glutamate(2-) + CoA + H+ in the cytosol. N-acetylglutamate synthase (EC 2.3.1.1), encoded by 1157003.3.749_19_1.peg or 1157003.3.749_19_1.peg.
- N(2)-acetyl-L-ornithine + H2O <-> Acetate + Ornithine in the cytosol. Acetylornithine deacetylase, reversible (EC 3.5.1.14, 3.5.1.16), encoded by 1157003.3.1450.peg or 1157003.3.751_8.peg.
- Carbamoyl phosphate + Ornithine <-> L-citrulline + H+ + phosphate in the cytosol. ornithine carbamoyltransferase (EC 2.1.3.3), encoded by 1157003.3.1658_21.peg or 1157003.3.475_21.peg or 1157003.3.622_21.peg.
- 2-acetamido-5-oxopentanoate + NADP+ + phosphate <-> N-acetyl-L-gamma-glutamyl phosphate(3-) + H+ + NADPH in the cytosol. N-acetyl-g-glutamyl-phosphate reductase (EC 1.2.1.38), encoded by 1157003.3.748.peg.
- L-arginine + H2O -> Ornithine + Urea in the cytosol. Arginase (EC 3.5.3.1), encoded by SWA_RS18000.
- S-Adenosylmethioninamine + Putrescine -> 5-Methylthioadenosine + H+ + Spermidine in the cytosol. Spermidine Synthase (EC 2.5.1.16), no gene assigned.